One subsystem of Rectum.out.p_ctg.gfa.seq.fa.len.circular.fa.121 (ParkinsonLab/ChickenGIT_modeling), a genome-scale metabolic model of an organism or community that the file does not name: 6 reactions and 4 genes.

1. acetyl-CoA:phosphate acetyltransferase, EC 2.3.1.8
   Phosphate + Acetyl-CoA <-> CoA + Acetylphosphate  (cytosol)
   Genes: Rectum_out_p_ctg_gfa_seq_fa_len_circular_377806_378795
   KEGG R00230; MetaNetX MNXR103319

2. ATP:acetate phosphotransferase, EC 2.7.2.1
   ATP + Acetate <-> ADP + Acetylphosphate  (cytosol)
   Genes: Rectum_out_p_ctg_gfa_seq_fa_len_circular_378828_380015 or Rectum_out_p_ctg_gfa_seq_fa_len_circular_380256_381434
   KEGG R00315; MetaNetX MNXR95269

3. 5,10-methylenetetrahydrofolate:NADP+ oxidoreductase, EC 1.5.1.5
   NADP + 5-10-Methylenetetrahydrofolate <-> NADPH + 5-10-Methenyltetrahydrofolate  (cytosol)
   Genes: Rectum_out_p_ctg_gfa_seq_fa_len_circular_810102_809278
   KEGG R01220; MetaNetX MNXR101749

4. 5,10-Methenyltetrahydrofolate 5-hydrolase(decyclizing), EC 3.5.4.9
   H2O + 5-10-Methenyltetrahydrofolate <-> H+ + 10-Formyltetrahydrofolate  (cytosol)
   Genes: Rectum_out_p_ctg_gfa_seq_fa_len_circular_810102_809278
   KEGG R01655; MetaNetX MNXR101748

5. 5,10-Methylenetetrahydrofolate:glycine hydroxymethyltransferase, EC 2.1.2.1
   H2O + Glycine + 5-10-Methylenetetrahydrofolate <-> Tetrahydrofolate + L-Serine  (cytosol)
   KEGG R00945; MetaNetX MNXR100142

6. 5,10-methylenetetrahydromethanopterin:glycine hydroxymethyltransferase, EC 2.1.2.1
   L-Serine + H4MPT -> H2O + Glycine + 5,10-Methylenetetrahydromethanopterin  (cytosol) Closed in the default model.

Subsystem: purine nucleobases degradation II (anaerobic)